Murein Biosynthesis in an organism or community that the file does not name
Subsystem of Complete_Halomonas (EnuhBlaise/Halomonas-elongata-Genome-Scale-Model), a genome-scale metabolic model of an organism or community that the file does not name. It holds 11 reactions and 9 genes.
The model file names no subsystems; reactions are grouped by the subsystem or pathway that their identifiers have in BiGG, VMH, KEGG or MetaCyc, so a group may be only a fragment of its pathway.

- H2O + Two linked disacharide pentapeptide and tripeptide murein units (uncrosslinked, middle of chain) => D-Alanine + Two linked disacharide tetrapeptide and tripeptide murein units (uncrosslinked, middle of chain) in the periplasm. Murein D,D-carboxypeptidase (murein5p3p) (periplasm) (EC 3.4.16.4), encoded by fig_6666666_879901_peg_129 or fig_6666666_879901_peg_3188 or fig_6666666_879901_peg_3298 or fig_6666666_879901_peg_3616.
- 2 Undecaprenyl-diphospho-N-acetylmuramoyl-(N-acetylglucosamine)-L-ala-D-glu-meso-2,6-diaminopimeloyl-D-ala-D-ala [cytosol] => 2 H+ [cytosol] + 2 Undecaprenyl diphosphate [cytosol] + Two linked disacharide pentapeptide murein units (uncrosslinked, middle of chain) [periplasm]. Murein polymerizing transglycosylase, encoded by fig_6666666_879901_peg_2454 or fig_6666666_879901_peg_550 or (fig_6666666_879901_peg_2454 and fig_6666666_879901_peg_550).
- Two linked disacharide pentapeptide murein units (uncrosslinked, middle of chain) => D-Alanine + Two disacharide linked murein units, pentapeptide crosslinked tetrapeptide (A2pm->D-ala) (middle of chain) in the periplasm. Murein crosslinking transpeptidase 1A:(A2pm->D-ala) (periplasm), encoded by fig_6666666_879901_peg_133 or fig_6666666_879901_peg_2454 or fig_6666666_879901_peg_3634.
- H2O + Two disacharide linked murein units, pentapeptide crosslinked tetrapeptide (A2pm->D-ala) (middle of chain) => D-Alanine + Two disacharide linked murein units, tetrapeptide corsslinked tetrapeptide (A2pm->D-ala) (middle of chain) in the periplasm. Murein D,D-carboxypeptidase (murein5px4p) (periplasm) (EC 3.4.16.4), encoded by fig_6666666_879901_peg_129 or fig_6666666_879901_peg_3188 or fig_6666666_879901_peg_3298 or fig_6666666_879901_peg_3616.
- Two linked disacharide pentapeptide murein units (uncrosslinked, middle of chain) => D-Alanyl-D-alanine + Two disacharide linked murein units, pentapeptide corsslinked tripeptide (A2pm->A2pm) (middle of chain) in the periplasm. Murein crosslinking transpeptidase 1B:(A2pm->A2pm) (periplasm), encoded by fig_6666666_879901_peg_2454.
- H2O + Two disacharide linked murein units, pentapeptide corsslinked tripeptide (A2pm->A2pm) (middle of chain) => D-Alanyl-D-alanine + Two disacharide linked murein units, tripeptide crosslinked tripeptide (A2pm->A2pm) (middle of chain) in the periplasm. Murein L,D-carboxypeptidase (murein5px3p) (periplasm) (EC 3.4.17.13), no gene assigned.
- H2O + Two linked disacharide pentapeptide murein units (uncrosslinked, middle of chain) => D-Alanine + Two linked disacharide pentapeptide and tetrapeptide murein units (uncrosslinked, middle of chain) in the periplasm. Murein D,D-carboxypeptidase (murein5p5p) (periplasm) (EC 3.4.16.4), encoded by fig_6666666_879901_peg_129 or fig_6666666_879901_peg_3188 or fig_6666666_879901_peg_3298 or fig_6666666_879901_peg_3616.
- H2O + Two linked disacharide pentapeptide and tetrapeptide murein units (uncrosslinked, middle of chain) => D-Alanine + Two linked disacharide tetrapeptide murein units (uncrosslinked, middle of chain) in the periplasm. Murein D,D-carboxypeptidase (murein5p4p) (periplasm) (EC 3.4.16.4), encoded by fig_6666666_879901_peg_129 or fig_6666666_879901_peg_3188 or fig_6666666_879901_peg_3298 or fig_6666666_879901_peg_3616.
- Undecaprenyl-diphospho-N-acetylmuramoyl-(N-acetylglucosamine)-L-ala-D-glu-meso-2,6-diaminopimeloyl-D-ala-D-ala [cytosol] + Two linked disacharide pentapeptide murein units (uncrosslinked, middle of chain) [periplasm] => H+ [cytosol] + Undecaprenyl diphosphate [cytosol] + Three linked disacharide pentapeptide murein units (uncrosslinked, middle of chain) [periplasm]. Murein polymerizing transglycosylase 2 (three linked units), encoded by fig_6666666_879901_peg_2454 or fig_6666666_879901_peg_431 or fig_6666666_879901_peg_550 or (fig_6666666_879901_peg_2454 and fig_6666666_879901_peg_550).
- Three linked disacharide pentapeptide murein units (uncrosslinked, middle of chain) => 2 D-Alanine + Three disacharide linked murein units (pentapeptide crosslinked tetrapeptide (A2pm->D-ala) tetrapeptide corsslinked tetrapeptide (A2pm->D-ala)) (middle of chain) in the periplasm. Murein crosslinking transpeptidase 1A:(A2pm->D-ala) (periplasm), encoded by fig_6666666_879901_peg_133 or fig_6666666_879901_peg_2454 or fig_6666666_879901_peg_3634.
- H2O + Three disacharide linked murein units (pentapeptide crosslinked tetrapeptide (A2pm->D-ala) tetrapeptide corsslinked tetrapeptide (A2pm->D-ala)) (middle of chain) => D-Alanine + Three disacharide linked murein units (tetrapeptide crosslinked tetrapeptide (A2pm->D-ala) & tetrapeptide corsslinked tetrapeptide (A2pm->D-ala)) (middle of chain) in the periplasm. Murein D,D-carboxypeptidase (murein5px4px4p) (periplasm) (EC 3.4.16.4), encoded by fig_6666666_879901_peg_129 or fig_6666666_879901_peg_3188 or fig_6666666_879901_peg_3298 or fig_6666666_879901_peg_3616.